Lysine biosynthesis in an organism or community that the file does not name
Subsystem of P3_C11 (Mvgnu/glyclact), a genome-scale metabolic model of an organism or community that the file does not name. It holds 4 reactions and 1 gene.
The model file names no subsystems; reactions are grouped by the subsystem or pathway that their identifiers have in BiGG, VMH, KEGG or MetaCyc, so a group may be only a fragment of its pathway.

reaction | equation | compartment | EC | gene rule | PMID
AACT | Acetyl-CoA + 2-Oxoglutarate + H2O + 2 H+ <-> CoA + 2 Hydroxybutane 1 2 4 tricarboxylate C7H7O7 | cytosol | - | - | -
HCITI | 2 Hydroxybutane 1 2 4 tricarboxylate C7H7O7 <-> Homoisocitrate C7H7O7 | cytosol | - | - | -
HICITD | Homoisocitrate C7H7O7 + NAD+ <-> 2 Oxoadipate + CO2 + 3 H+ + NADH | cytosol | - | - | -
Dihydrodipicolinate reductase (NADH) reversible | 2,3-Dihydrodipicolinate + H+ + NADH -> NAD+ + 2,3,4,5-Tetrahydrodipicolinate | cytosol | 1.3.1.26 | FEBAMMCA_01354 | -